Phenylalanine, tyrosine and tryptophan biosynthesis - Helicobacter pylori P12
KEGG pathway hpp00400
Organism: Helicobacter pylori P12 (Prokaryotes > Bacteria > Campylobacterota > Helicobacter)
Derived from the reference map by orthology, which does not show that the pathway is active here.
Class: Metabolism > Amino acid metabolism

[Shikimate pathway, phosphoenolpyruvate + erythrose-4P => chorismate (module M00022, complete in this genome)]
Step 1: Phosphoenolpyruvate + D-Erythrose 4-phosphate => 2-Dehydro-3-deoxy-D-arabino-heptonate 7-phosphate. Phosphoenolpyruvate + D-Erythrose 4-phosphate + H2O <=> 2-Dehydro-3-deoxy-D-arabino-heptonate 7-phosphate + Orthophosphate (R01826, EC 2.5.1.54). Catalysed by 3-deoxy-7-phosphoheptulonate synthase: HPP12_0132.
Step 2: 2-Dehydro-3-deoxy-D-arabino-heptonate 7-phosphate => 3-Dehydroquinate. 2-Dehydro-3-deoxy-D-arabino-heptonate 7-phosphate <=> 3-Dehydroquinate + Orthophosphate (R03083, EC 4.2.3.4). Catalysed by 3-dehydroquinate synthase: aroB (HPP12_0282).
Step 3: 3-Dehydroquinate <=> 3-Dehydroshikimate. 3-Dehydroquinate <=> 3-Dehydroshikimate + H2O (R03084, EC 4.2.1.10). Catalysed by 3-dehydroquinate dehydratase II: HPP12_0406.
Step 4: 3-Dehydroshikimate <=> Shikimate. Shikimate + NADP+ <=> 3-Dehydroshikimate + NADPH + H+ (R02413, EC 1.1.1.25). Catalysed by shikimate dehydrogenase: aroE (HPP12_1215).
Step 5: Shikimate => Shikimate 3-phosphate. ATP + Shikimate <=> ADP + Shikimate 3-phosphate (R02412, EC 2.7.1.71). Catalysed by shikimate kinase: aroK (HPP12_0156).
Step 6: Shikimate 3-phosphate <=> 5-O-(1-Carboxyvinyl)-3-phosphoshikimate. Phosphoenolpyruvate + Shikimate 3-phosphate <=> Orthophosphate + 5-O-(1-Carboxyvinyl)-3-phosphoshikimate (R03460, EC 2.5.1.19). Catalysed by 3-phosphoshikimate 1-carboxyvinyltransferase: aroA (HPP12_1019).
Step 7: 5-O-(1-Carboxyvinyl)-3-phosphoshikimate => Chorismate. 5-O-(1-Carboxyvinyl)-3-phosphoshikimate <=> Chorismate + Orthophosphate (R01714, EC 4.2.3.5). Catalysed by chorismate synthase: aroC (HPP12_0676).

[Tryptophan biosynthesis, chorismate => tryptophan (module M00023, complete in this genome)]
Step 1: Chorismate => Anthranilate. Chorismate + Ammonia <=> Anthranilate + Pyruvate + H2O (R00985, EC 4.1.3.27). Catalysed by anthranilate synthase component I: trpE (HPP12_1248); anthranilate synthase component II: trpG (HPP12_1247). Alternatively: Chorismate + L-Glutamine <=> Anthranilate + Pyruvate + L-Glutamate (R00986, EC 4.1.3.27). Catalysed by anthranilate synthase component I: trpE; anthranilate synthase component II: trpG.
Step 2: Anthranilate <=> N-(5-Phospho-D-ribosyl)anthranilate. N-(5-Phospho-D-ribosyl)anthranilate + Diphosphate <=> Anthranilate + 5-Phospho-alpha-D-ribose 1-diphosphate (R01073, EC 2.4.2.18). Catalysed by anthranilate phosphoribosyltransferase: trpD (HPP12_1246).
Step 3: N-(5-Phospho-D-ribosyl)anthranilate <=> 1-(2-Carboxyphenylamino)-1-deoxy-D-ribulose 5-phosphate (R03509, EC 5.3.1.24). Catalysed by indole-3-glycerol phosphate synthase / phosphoribosylanthranilate isomerase: trpC (HPP12_1245).
Step 4: 1-(2-Carboxyphenylamino)-1-deoxy-D-ribulose 5-phosphate <=> Indoleglycerol phosphate. 1-(2-Carboxyphenylamino)-1-deoxy-D-ribulose 5-phosphate <=> Indoleglycerol phosphate + CO2 + H2O (R03508, EC 4.1.1.48). Catalysed by indole-3-glycerol phosphate synthase: HPP12_0275; indole-3-glycerol phosphate synthase / phosphoribosylanthranilate isomerase: trpC.
Step 5: Indoleglycerol phosphate <=> L-Tryptophan. L-Serine + Indoleglycerol phosphate <=> L-Tryptophan + D-Glyceraldehyde 3-phosphate + H2O (R02722, EC 4.2.1.20). Catalysed by tryptophan synthase alpha chain: trpA (HPP12_1243); tryptophan synthase beta chain: trpB (HPP12_1244).

[Tyrosine biosynthesis, chorismate => HPP => tyrosine (module M00025, partly present)]
Step 1: Chorismate <=> Prephenate (R01715, EC 5.4.99.5). Catalysed by chorismate mutase: HPP12_0290.
Step 2: Prephenate <=> 3-(4-Hydroxyphenyl)pyruvate. Prephenate + NAD+ <=> 3-(4-Hydroxyphenyl)pyruvate + CO2 + NADH + H+ (R01728, EC 1.3.1.12). Catalysed by prephenate dehydrogenase: tyrA (HPP12_1375).
Step 3: 3-(4-Hydroxyphenyl)pyruvate <=> L-Tyrosine. L-Tyrosine + 2-Oxoglutarate <=> 3-(4-Hydroxyphenyl)pyruvate + L-Glutamate (R00734, EC 2.6.1.1). Catalysed by aspartate aminotransferase: aspB (HPP12_0685).

[Further reactions]
  Phenylpyruvate <=> L-Phenylalanine. L-Phenylalanine + 2-Oxoglutarate <=> Phenylpyruvate + L-Glutamate (R00694, EC 2.6.1.1). Catalysed by aspartate aminotransferase: aspB.
  Indoleglycerol phosphate <=> Indole. Indoleglycerol phosphate <=> Indole + D-Glyceraldehyde 3-phosphate (R02340, EC 4.2.1.20). Catalysed by tryptophan synthase alpha chain: trpA; tryptophan synthase beta chain: trpB.
  Indole => L-Tryptophan. L-Serine + Indole <=> L-Tryptophan + H2O (R00674, EC 4.2.1.20). Catalysed by tryptophan synthase alpha chain: trpA; tryptophan synthase beta chain: trpB.

[Modules complete in this genome]
  Shikimate pathway, phosphoenolpyruvate + erythrose-4P => chorismate (M00022)
  Tryptophan biosynthesis, chorismate => tryptophan (M00023)
